A KEGG organism pathway
Organism: Streptomyces sp. RLB1-33 (Prokaryotes > Bacteria > Actinomycetota > Streptomyces)
The steps and any description are KEGG's general ones. This genome's genes are matched to them by orthology.

Reaction sequence 1
Step 1: Pyruvate + Thiamin diphosphate => 2-(alpha-Hydroxyethyl)thiamine diphosphate. Pyruvate + Thiamin diphosphate <=> 2-(alpha-Hydroxyethyl)thiamine diphosphate + CO2 (R00014, EC 1.2.4.1). Catalysed by pyruvate dehydrogenase E1 component: aceE (HEP84_18090).
Step 2: 2-(alpha-Hydroxyethyl)thiamine diphosphate + Enzyme N6-(lipoyl)lysine <=> [Dihydrolipoyllysine-residue acetyltransferase] S-acetyldihydrolipoyllysine + Thiamin diphosphate (R03270, EC 1.2.4.1). Catalysed by pyruvate dehydrogenase E1 component: aceE.
Step 3: [Dihydrolipoyllysine-residue acetyltransferase] S-acetyldihydrolipoyllysine <=> Acetyl-CoA + Enzyme N6-(dihydrolipoyl)lysine. Acetyl-CoA + Enzyme N6-(dihydrolipoyl)lysine <=> CoA + [Dihydrolipoyllysine-residue acetyltransferase] S-acetyldihydrolipoyllysine (R02569, EC 2.3.1.12). Catalysed by pyruvate dehydrogenase E2 component (dihydrolipoyllysine-residue acetyltransferase): sucB (HEP84_16865), HEP84_53915.
Alternative to steps 1-3: Pyruvate => Acetyl-CoA. Pyruvate + CoA + NAD+ <=> Acetyl-CoA + CO2 + NADH + H+ (R00209, EC 1.2.1.104). Catalysed by pyruvate dehydrogenase E1 component: aceE; dihydrolipoyl dehydrogenase: lpdA (HEP84_08035), lpdA (HEP84_16860); pyruvate dehydrogenase E2 component (dihydrolipoyllysine-residue acetyltransferase): sucB, HEP84_53915. Alternatively: 2 Reduced ferredoxin + Acetyl-CoA + CO2 + 2 H+ <=> 2 Oxidized ferredoxin + Pyruvate + CoA (R01196, EC 1.2.7.11). Catalysed by 2-oxoglutarate/2-oxoacid ferredoxin oxidoreductase subunit alpha: HEP84_30105; 2-oxoglutarate/2-oxoacid ferredoxin oxidoreductase subunit beta: HEP84_30100.
Step 4: Enzyme N6-(dihydrolipoyl)lysine <=> Enzyme N6-(lipoyl)lysine. Enzyme N6-(dihydrolipoyl)lysine + NAD+ <=> Enzyme N6-(lipoyl)lysine + NADH + H+ (R07618, EC 1.8.1.4). Catalysed by dihydrolipoyl dehydrogenase: lpdA.

Reaction sequence 2
Step 1: Acetyl-CoA <=> Acetyl phosphate. Acetyl-CoA + Orthophosphate <=> CoA + Acetyl phosphate (R00230, EC 2.3.1.8). Catalysed by phosphate acetyltransferase: pta (HEP84_34565).
Step 2: Acetyl phosphate <=> Acetate. ATP + Acetate <=> ADP + Acetyl phosphate (R00315, EC 2.7.2.1). Catalysed by acetate kinase: HEP84_34560.

Reaction sequence 3
Step 1: Phosphoenolpyruvate + CO2 => Oxaloacetate. Orthophosphate + Oxaloacetate <=> H2O + Phosphoenolpyruvate + CO2 (R00345, EC 4.1.1.31). Catalysed by phosphoenolpyruvate carboxylase: ppc (HEP84_22600).
Step 2: Oxaloacetate <=> (S)-Malate. (S)-Malate + NAD+ <=> Oxaloacetate + NADH + H+ (R00342, EC 1.1.1.37). Catalysed by malate dehydrogenase: HEP84_31250.

Further reactions
Pyruvate <=> Phosphoenolpyruvate. ATP + Pyruvate + Orthophosphate <=> AMP + Phosphoenolpyruvate + Diphosphate (R00206, EC 2.7.9.1). Catalysed by pyruvate, orthophosphate dikinase: ppdK (HEP84_18795), ppdK (HEP84_48740).
Phosphoenolpyruvate => Pyruvate. ATP + Pyruvate <=> ADP + Phosphoenolpyruvate (R00200, EC 2.7.1.40). Catalysed by pyruvate kinase: pyk (HEP84_34555).
Acetyl phosphate => Acetate. Acetyl phosphate + H2O <=> Acetate + Orthophosphate (R00317, EC 3.6.1.7). Catalysed by acylphosphatase: HEP84_35560.
Acetate <=> Acetyl-CoA. ATP + Acetate + CoA <=> ADP + Acetyl-CoA + Orthophosphate (R00229, EC 6.2.1.13). Catalysed by acetate---CoA ligase (ADP-forming): HEP84_07725, HEP84_23690.
Acetyl-CoA + Formate <=> Pyruvate. Acetyl-CoA + Formate <=> CoA + Pyruvate (R00212, EC 2.3.1.54). Catalysed by formate C-acetyltransferase: pflB (HEP84_48825).
Acetate <=> Acetyl adenylate. ATP + Acetate <=> Diphosphate + Acetyl adenylate (R00316, EC 6.2.1.1). Catalysed by acetyl-CoA synthetase: acs (HEP84_28620), HEP84_39665, HEP84_42990.
Acetyl adenylate <=> Acetyl-CoA. Acetyl adenylate + CoA <=> AMP + Acetyl-CoA (R00236, EC 6.2.1.1). Catalysed by acetyl-CoA synthetase: acs, HEP84_39665, HEP84_42990.
Acetyl-CoA => Acetoacetyl-CoA. 2 Acetyl-CoA <=> CoA + Acetoacetyl-CoA (R00238, EC 2.3.1.9). Catalysed by acetyl-CoA C-acetyltransferase: HEP84_04030, HEP84_07380, HEP84_22305, HEP84_29810, HEP84_34440, HEP84_43555.
Acetyl-CoA => (S)-Malate. (S)-Malate + CoA <=> Acetyl-CoA + H2O + Glyoxylate (R00472, EC 2.3.3.9). Catalysed by malate synthase: aceB (HEP84_40085).
(S)-Malate <=> Pyruvate. (S)-Malate + NAD+ <=> Pyruvate + CO2 + NADH + H+ (R00214, EC 1.1.1.38). Catalysed by malate dehydrogenase (oxaloacetate-decarboxylating): HEP84_00550, HEP84_21500, HEP84_33760.
Pyruvate => Oxaloacetate. ATP + Pyruvate + HCO3- <=> ADP + Orthophosphate + Oxaloacetate (R00344, EC 6.4.1.1). Catalysed by pyruvate carboxylase: HEP84_48990.
Pyruvate => Acetate. Pyruvate + Ubiquinone + H2O <=> Acetate + Ubiquinol + CO2 (R03145, EC 1.2.5.1). Catalysed by pyruvate dehydrogenase (quinone): HEP84_39210.
Acetyl-CoA => Malonyl-CoA. ATP + Acetyl-CoA + HCO3- <=> ADP + Orthophosphate + Malonyl-CoA (R00742, EC 6.4.1.2). Catalysed by acetyl-CoA/propionyl-CoA/long-chain acyl-CoA carboxylase, biotin carboxylase, biotin carboxyl carrier protein: HEP84_26730, HEP84_31920.
Acetyl-CoA => alpha-Isopropylmalate. alpha-Isopropylmalate + CoA <=> Acetyl-CoA + 3-Methyl-2-oxobutanoic acid + H2O (R01213, EC 2.3.3.13). Catalysed by 2-isopropylmalate synthase: leuA (HEP84_19050), cimA (HEP84_35215).
(R)-Lactate => Pyruvate. (R)-Lactate + Acceptor <=> Pyruvate + Reduced acceptor (R00297, EC 1.1.99.6). Catalysed by D-lactate dehydrogenase: HEP84_57860.
Phosphoenolpyruvate => Pyruvate. Nucleoside triphosphate + Pyruvate <=> NDP + Phosphoenolpyruvate (R02320, EC 2.7.1.40). Catalysed by pyruvate kinase: pyk.
Oxaloacetate <=> Phosphoenolpyruvate. GTP + Oxaloacetate <=> GDP + Phosphoenolpyruvate + CO2 (R00431, EC 4.1.1.32). Catalysed by phosphoenolpyruvate carboxykinase (GTP): HEP84_32320.
Oxaloacetate <=> Phosphoenolpyruvate. ITP + Oxaloacetate <=> IDP + Phosphoenolpyruvate + CO2 (R00726, EC 4.1.1.32). Catalysed by phosphoenolpyruvate carboxykinase (GTP): HEP84_32320.
(S)-Malate <=> Fumarate. (S)-Malate <=> Fumarate + H2O (R01082, EC 4.2.1.2). Catalysed by fumarate hydratase, class I: HEP84_32710; fumarate hydratase, class II: fumC (HEP84_00545), HEP84_32695.
(S)-Lactate => Acetate. (S)-Lactate + Oxygen <=> Acetate + CO2 + H2O (R00319, EC 1.13.12.4). Catalysed by lactate 2-monooxygenase: HEP84_03805, HEP84_46425.
Ethanol <=> Acetaldehyde. Ethanol + NADP+ <=> Acetaldehyde + NADPH + H+ (R00746, EC 1.1.1.2). Catalysed by alcohol dehydrogenase (NADP+): HEP84_03115, HEP84_05075, HEP84_32035.
Acetaldehyde <=> Acetyl-CoA. Acetaldehyde + CoA + NAD+ <=> Acetyl-CoA + NADH + H+ (R00228, EC 1.2.1.10). Catalysed by acetaldehyde dehydrogenase / alcohol dehydrogenase: adhE (HEP84_04805).
Acetaldehyde <=> Acetate. Acetaldehyde + NAD+ + H2O <=> Acetate + NADH + H+ (R00710, EC 1.2.1.3). Catalysed by aldehyde dehydrogenase (NAD+): HEP84_04145, HEP84_07010, HEP84_13930, HEP84_17720, HEP84_28855, HEP84_31870.
Acetaldehyde <=> Acetate. Acetaldehyde + NADP+ + H2O <=> Acetate + NADPH + H+ (R00711, EC 1.2.1.-). Catalysed by aldehyde dehydrogenase: HEP84_10270.
Ethanol <=> Acetaldehyde. Ethanol + NAD+ <=> Acetaldehyde + NADH + H+ (R00754, EC 1.1.1.1). Catalysed by S-(hydroxymethyl)glutathione dehydrogenase / alcohol dehydrogenase: HEP84_13925, HEP84_17605; acetaldehyde dehydrogenase / alcohol dehydrogenase: adhE; alcohol dehydrogenase, propanol-preferring: HEP84_01990, HEP84_06750, HEP84_20300, HEP84_39830, HEP84_48660.
(R)-S-Lactoylglutathione => (R)-Lactate. (R)-S-Lactoylglutathione + H2O <=> Glutathione + (R)-Lactate (R01736, EC 3.1.2.6). Catalysed by hydroxyacylglutathione hydrolase: HEP84_12510.

Other genes on the map
HEP84_47405: 2-hydroxyacid dehydrogenase [K00090; EC 1.1.1.79, 1.1.1.81, 1.1.1.215]

Name of this pathway: Pyruvate metabolism - Streptomyces sp. RLB1-33
KEGG pathway strl00620
Class: Metabolism > Carbohydrate metabolism

Modules complete in this genome
Phosphate acetyltransferase-acetate kinase pathway, acetyl-CoA => acetate (M00579)
CAM (Crassulacean acid metabolism), dark (M00168)
Pyruvate oxidation, pyruvate => acetyl-CoA (M00307)
